A KEGG organism pathway
Organism: Terribacillus sp. DMT04 (Prokaryotes > Bacteria > Bacilli > Terribacillus) (part 4 of 6)
Genes are placed on KEGG's reference pathway by orthology. The organism may not use every step.

Further reactions:
  5'-Methylthioadenosine <=> 5-Methylthio-D-ribose. 5'-Methylthioadenosine + H2O <=> Adenine + 5-Methylthio-D-ribose (R01401, EC 3.2.2.9). Catalysed by adenosylhomocysteine nucleosidase: mtnN.
  5'-Methylthioadenosine <=> S-Methyl-5-thio-D-ribose 1-phosphate. 5'-Methylthioadenosine + Orthophosphate <=> Adenine + S-Methyl-5-thio-D-ribose 1-phosphate (R01402, EC 2.4.2.28). Catalysed by purine-nucleoside/S-methyl-5'-thioadenosine phosphorylase / adenosine deaminase: pgeF.
  CTP + D-Ribitol 5-phosphate <=> CDP-ribitol. CTP + D-Ribitol 5-phosphate <=> Diphosphate + CDP-ribitol (R02921, EC 2.7.7.40). Catalysed by D-ribitol-5-phosphate cytidylyltransferase: KS242_14090.
  5-Oxopentanoate <=> Glutarate. 5-Oxopentanoate + NAD+ + H2O <=> Glutarate + NADH + H+ (R02401, EC 1.2.1.20). Catalysed by succinate-semialdehyde dehydrogenase / glutarate-semialdehyde dehydrogenase: KS242_01305.
  D-Glycerate <=> 2-Phospho-D-glycerate. D-Glycerate + ATP <=> 2-Phospho-D-glycerate + ADP (R08572, EC 2.7.1.165). Catalysed by glycerate 2-kinase: KS242_16130.
  Uridine <=> alpha-D-Ribose 1-phosphate. Uridine + Orthophosphate <=> Uracil + alpha-D-Ribose 1-phosphate (R01876, EC 2.4.2.2). Catalysed by pyrimidine-nucleoside phosphorylase: KS242_09780.
  2-Methoxy-6-all-trans-polyprenyl-1,4-benzoquinol <=> 5-Methoxy-2-methyl-3-(all-trans-polyprenyl)benzene-1,4-diol. S-Adenosyl-L-methionine + 2-Methoxy-6-all-trans-polyprenyl-1,4-benzoquinol <=> S-Adenosyl-L-homocysteine + 5-Methoxy-2-methyl-3-(all-trans-polyprenyl)benzene-1,4-diol (R09737, EC 2.1.1.201). Catalysed by demethylmenaquinone methyltransferase / 2-methoxy-6-polyprenyl-1,4-benzoquinol methylase: menG.
  UDP-glucose <=> UDP-glucuronate. UDP-glucose + H2O + 2 NAD+ <=> UDP-glucuronate + 2 NADH + 2 H+ (R00286, EC 1.1.1.22). Catalysed by UDPglucose 6-dehydrogenase: KS242_13780.
  Cob(II)yrinate a,c diamide <=> Adenosyl cobyrinate a,c diamide. 2 ATP + 2 Cob(II)yrinate a,c diamide + [Reduced NADPH---hemoprotein reductase] <=> 2 Triphosphate + 2 Adenosyl cobyrinate a,c diamide + [Oxidized NADPH---hemoprotein reductase] (R12184, EC 2.5.1.17). Catalysed by cob(I)alamin adenosyltransferase: KS242_04785.
  Nicotinate D-ribonucleotide <=> Deamino-NAD+. ATP + Nicotinate D-ribonucleotide <=> Diphosphate + Deamino-NAD+ (R03005, EC 2.7.7.18). Catalysed by nicotinate-nucleotide adenylyltransferase: nadD (KS242_04585), KS242_10675.
  Deamino-NAD+ <=> NAD+. ATP + Deamino-NAD+ + Ammonia <=> AMP + Diphosphate + NAD+ (R00189, EC 6.3.1.5). Catalysed by NAD+ synthase: nadE (KS242_02185).
  L-Leucine <=> 4-Methyl-2-oxopentanoate. L-Leucine + 2-Oxoglutarate <=> 4-Methyl-2-oxopentanoate + L-Glutamate (R01090, EC 2.6.1.42). Catalysed by branched-chain amino acid aminotransferase: KS242_08935.
  4-Methyl-2-oxopentanoate + Thiamin diphosphate <=> 3-Methyl-1-hydroxybutyl-ThPP + CO2 (R07601, EC 1.2.4.4). Catalysed by 2-oxoisovalerate dehydrogenase E1 component subunit alpha: KS242_09905; 2-oxoisovalerate dehydrogenase E1 component subunit beta: KS242_09900.
  3-Methyl-1-hydroxybutyl-ThPP + Enzyme N6-(lipoyl)lysine <=> [Dihydrolipoyllysine-residue (2-methylpropanoyl)transferase] S-(3-methylbutanoyl)dihydrolipoyllysine + Thiamin diphosphate (R07602, EC 1.2.4.4). Catalysed by 2-oxoisovalerate dehydrogenase E1 component subunit alpha: KS242_09905; 2-oxoisovalerate dehydrogenase E1 component subunit beta: KS242_09900.
  [Dihydrolipoyllysine-residue (2-methylpropanoyl)transferase] S-(3-methylbutanoyl)dihydrolipoyllysine <=> 3-Methylbutanoyl-CoA + Enzyme N6-(dihydrolipoyl)lysine. 3-Methylbutanoyl-CoA + Enzyme N6-(dihydrolipoyl)lysine <=> CoA + [Dihydrolipoyllysine-residue (2-methylpropanoyl)transferase] S-(3-methylbutanoyl)dihydrolipoyllysine (R04097, EC 2.3.1.168). Catalysed by 2-oxoisovalerate dehydrogenase E2 component (dihydrolipoyl transacylase): KS242_09895.
  D-Fructose 6-phosphate <=> D-Mannose 6-phosphate. D-Mannose 6-phosphate <=> D-Fructose 6-phosphate (R00772, EC 5.3.1.8). Catalysed by mannose-6-phosphate isomerase: manA (KS242_17205).
  Anthraniloyl-CoA <=> 2-Methylquinolin-4-ol. Anthraniloyl-CoA + 2 Malonyl-CoA <=> 2-Methylquinolin-4-ol + 3 CO2 + 3 CoA (R12049, EC 2.3.1.-). Catalysed by acyl carrier protein: acpP (KS242_07835).
  Indoleglycerol phosphate <=> Indole. Indoleglycerol phosphate <=> Indole + D-Glyceraldehyde 3-phosphate (R02340, EC 4.2.1.20). Catalysed by tryptophan synthase alpha chain: trpA; tryptophan synthase beta chain: trpB.
  Acetate <=> Acetyl-CoA. ATP + Acetate + CoA <=> AMP + Diphosphate + Acetyl-CoA (R00235, EC 6.2.1.1). Catalysed by acetyl-CoA synthetase: acsA (KS242_00225), KS242_04490, acsA (KS242_12840).
  D-Glyceraldehyde 3-phosphate <=> 3-Phospho-D-glycerate. D-Glyceraldehyde 3-phosphate + NADP+ + H2O <=> 3-Phospho-D-glycerate + NADPH + H+ (R01058, EC 1.2.1.9). Catalysed by glyceraldehyde-3-phosphate dehydrogenase (NADP+): KS242_01910.
  Thiamin monophosphate <=> Thiamine. Thiamin monophosphate + H2O <=> Thiamine + Orthophosphate (R02135, EC 3.1.3.1, 3.1.3.100). Catalysed by alkaline phosphatase: KS242_15990; ribosome biogenesis GTPase / thiamine phosphate phosphatase: rsgA (KS242_07765), rsgA (KS242_14455).
  Thiamine <=> Thiamin diphosphate. ATP + Thiamine <=> AMP + Thiamin diphosphate (R00619, EC 2.7.6.2). Catalysed by thiamine pyrophosphokinase: KS242_07775.
  UDP-N-acetyl-alpha-D-glucosamine <=> UDP-2-acetamido-2,6-dideoxy-beta-L-arabino-hexos-4-ulose. UDP-N-acetyl-alpha-D-glucosamine <=> UDP-2-acetamido-2,6-dideoxy-beta-L-arabino-hexos-4-ulose + H2O (R09697, EC 4.2.1.115). Catalysed by UDP-N-acetylglucosamine 4,6-dehydratase: KS242_15645, KS242_17530.
  2-trans,6-trans-Farnesal <=> Farnesoic acid. 2-trans,6-trans-Farnesal + NAD+ + H2O <=> Farnesoic acid + NADH + H+ (R08146, EC 1.2.1.3). Catalysed by aldehyde dehydrogenase (NAD+): KS242_05160, KS242_15445.
  L-Threonine <=> 2-Oxobutanoate. L-Threonine <=> 2-Oxobutanoate + Ammonia (R00996, EC 4.3.1.19). Catalysed by threonine dehydratase: ilvA.
  7,8-Dihydroneopterin 3'-triphosphate <=> 6-Pyruvoyltetrahydropterin. 7,8-Dihydroneopterin 3'-triphosphate <=> 6-Pyruvoyltetrahydropterin + Triphosphate (R04286, EC 4.2.3.12). Catalysed by 6-pyruvoyltetrahydropterin/6-carboxytetrahydropterin synthase: queD.
  Ammonia <=> L-Glutamine. ATP + L-Glutamate + Ammonia <=> ADP + Orthophosphate + L-Glutamine (R00253, EC 6.3.1.2). Catalysed by glutamine synthetase: glnA (KS242_08445).
  (2R)-3-Sulfolactate <=> 3-Sulfopyruvate. (2R)-3-Sulfolactate + NAD+ <=> 3-Sulfopyruvate + NADH + H+ (R07136, EC 1.1.1.37). Catalysed by malate dehydrogenase: mdh.
  Reduced FMN <=> FMN. Reduced FMN + NAD+ <=> FMN + NADH + H+ (R05705, EC 1.5.1.39). Catalysed by FMN reductase [NAD(P)H]: KS242_01955.
  L-Ribulose 5-phosphate <=> D-Xylulose 5-phosphate (R05850, EC 5.1.3.4). Catalysed by L-ribulose-5-phosphate 4-epimerase: araD (KS242_03540).
  3-Aminopropanal <=> beta-Alanine. 3-Aminopropanal + NAD+ + H2O <=> beta-Alanine + NADH + H+ (R00904, EC 1.2.1.3). Catalysed by aldehyde dehydrogenase (NAD+): KS242_05160, KS242_15445.
  Decaprenol phosphate + UDP-N-acetyl-D-glucosamine <=> GlcNAc-pyrophosphoryldecaprenol. UDP-N-acetyl-D-glucosamine + Decaprenol phosphate <=> UMP + GlcNAc-pyrophosphoryldecaprenol (R12075, EC 2.7.8.35). Catalysed by UDP-GlcNAc:undecaprenyl-phosphate/decaprenyl-phosphate GlcNAc-1-phosphate transferase: KS242_14105.
  1D-myo-Inositol 3-phosphate <=> myo-Inositol. 1D-myo-Inositol 3-phosphate + H2O <=> myo-Inositol + Orthophosphate (R01187, EC 3.1.3.25). Catalysed by myo-inositol-1(or 4)-monophosphatase: KS242_07325.
  Glycerone <=> Glycerone phosphate. ATP + Glycerone <=> ADP + Glycerone phosphate (R01011, EC 2.7.1.29). Catalysed by triose/dihydroxyacetone kinase / FAD-AMP lyase (cyclizing): dhaK (KS242_05045).
  N4-Acetylaminobutanal <=> 4-Acetamidobutanoate. N4-Acetylaminobutanal + NAD+ + H2O <=> 4-Acetamidobutanoate + NADH + H+ (R05050, EC 1.2.1.3). Catalysed by aldehyde dehydrogenase (NAD+): KS242_05160, KS242_15445.
  1-Acyl-sn-glycerol 3-phosphate <=> Phosphatidate. Phosphatidate + CoA <=> 1-Acyl-sn-glycerol 3-phosphate + Acyl-CoA (R02241, EC 2.3.1.51). Catalysed by 1-acyl-sn-glycerol-3-phosphate acyltransferase: KS242_09565.
  dTDP-4-dehydro-beta-L-rhamnose <=> dTDP-L-rhamnose. dTDP-L-rhamnose + NADP+ <=> dTDP-4-dehydro-beta-L-rhamnose + NADPH + H+ (R02777, EC 1.1.1.133). Catalysed by dTDP-4-dehydrorhamnose reductase: KS242_15650.
  [Lipoyl-carrier protein E2]-N6-octanoyl-L-lysine <=> Enzyme N6-(dihydrolipoyl)lysine. [Lipoyl-carrier protein E2]-N6-octanoyl-L-lysine + [Fe-S] cluster scaffold protein carrying a [4Fe-4S]2+ cluster + 2 S-Adenosyl-L-methionine + 2 Reduced [2Fe-2S] ferredoxin + 8 H+ <=> Enzyme N6-(dihydrolipoyl)lysine + [Fe-S] cluster scaffold protein + 2 Hydrogen sulfide + 4 Fe2+ + 2 L-Methionine + 2 5'-Deoxyadenosine + 2 Oxidized [2Fe-2S] ferredoxin (R12423, EC 2.8.1.8). Catalysed by lipoyl synthase: lipA.
  2,5-Dioxopentanoate <=> 2-Oxoglutarate. 2,5-Dioxopentanoate + NADP+ + H2O <=> 2-Oxoglutarate + NADPH + H+ (R00264, EC 1.2.1.3). Catalysed by aldehyde dehydrogenase (NAD+): KS242_05160, KS242_15445.
  3-Phospho-D-glycerate <=> 3-Phosphonooxypyruvate. 3-Phospho-D-glycerate + NAD+ <=> 3-Phosphonooxypyruvate + NADH + H+ (R01513, EC 1.1.1.95). Catalysed by D-3-phosphoglycerate dehydrogenase / 2-oxoglutarate reductase: serA (KS242_17290).
  Succinate semialdehyde <=> Succinate. Succinate semialdehyde + NAD+ + H2O <=> Succinate + NADH + H+ (R00713, EC 1.2.1.16). Catalysed by succinate-semialdehyde dehydrogenase / glutarate-semialdehyde dehydrogenase: KS242_01305.
  Succinate semialdehyde <=> Succinate. Succinate semialdehyde + NADP+ + H2O <=> Succinate + NADPH + H+ (R00714, EC 1.2.1.16, 1.2.1.79). Catalysed by succinate-semialdehyde dehydrogenase / glutarate-semialdehyde dehydrogenase: KS242_01305.
  Phosphatidate <=> CDP-diacylglycerol. CTP + Phosphatidate <=> Diphosphate + CDP-diacylglycerol (R01799, EC 2.7.7.41). Catalysed by phosphatidate cytidylyltransferase: KS242_08150.
  L-Arogenate <=> L-Phenylalanine. L-Arogenate <=> L-Phenylalanine + H2O + CO2 (R00691, EC 4.2.1.51). Catalysed by prephenate dehydratase: pheA.
  L-Glutamate 5-semialdehyde <=> L-Glutamate. L-Glutamate 5-semialdehyde + NADP+ + H2O <=> L-Glutamate + NADPH + H+ (R13148, EC 1.2.1.88). Catalysed by 1-pyrroline-5-carboxylate dehydrogenase: pruA (KS242_13715).
  UDP-glucose <=> UDP-6-sulfoquinovose. UDP-glucose + Sulfite <=> UDP-6-sulfoquinovose + H2O (R05775, EC 3.13.1.1). Catalysed by UDP-sulfoquinovose synthase: KS242_09085.
  N,N'-Diacetyllegionaminate <=> CMP-N,N'-diacetyllegionaminate. CTP + N,N'-Diacetyllegionaminate <=> CMP-N,N'-diacetyllegionaminate + Diphosphate (R10182, EC 2.7.7.82). Catalysed by CMP-N,N'-diacetyllegionaminic acid synthase: KS242_13215.
  D-Glucose 1-phosphate <=> D-Glucose 6-phosphate (R08639, EC 5.4.2.2). Catalysed by phosphoglucomutase: KS242_14600.
  UDP-N-acetyl-alpha-D-glucosamine <=> UDP-N-acetyl-D-mannosamine (R00420, EC 5.1.3.14). Catalysed by UDP-N-acetylglucosamine 2-epimerase (non-hydrolysing): wecB (KS242_12710), wecB (KS242_14350), wecB (KS242_15640), wecB (KS242_17535).
  D-Ribose 5-phosphate <=> 5-Phospho-alpha-D-ribose 1-diphosphate. ATP + D-Ribose 5-phosphate <=> AMP + 5-Phospho-alpha-D-ribose 1-diphosphate (R01049, EC 2.7.6.1). Catalysed by ribose-phosphate pyrophosphokinase: KS242_00450.
  D-Ribose 5-phosphate + D-Glyceraldehyde 3-phosphate + L-Glutamine <=> Pyridoxal phosphate. D-Ribose 5-phosphate + D-Glyceraldehyde 3-phosphate + L-Glutamine <=> Pyridoxal phosphate + L-Glutamate + 3 H2O + Orthophosphate (R10089, EC 4.3.3.6). Catalysed by pyridoxal 5'-phosphate synthase pdxS subunit: pdxS (KS242_05150); pyridoxal 5'-phosphate synthase pdxT subunit: pdxT (KS242_05155).
  2-Oxoadipate <=> Glutaryl-CoA. 2-Oxoadipate + CoA + NAD+ <=> Glutaryl-CoA + CO2 + NADH + H+ (R01933, EC 1.2.1.-). Catalysed by dihydrolipoyl dehydrogenase: lpdA; 2-oxoglutarate dehydrogenase E2 component (dihydrolipoamide succinyltransferase): odhB.
  4,4'-Diapophytoene <=> 4,4'-Diaponeurosporene. 4,4'-Diapophytoene + 3 FAD <=> 4,4'-Diaponeurosporene + 3 FADH2 (R07653, EC 1.3.8.2). Catalysed by 4,4'-diapophytoene desaturase: crtI (KS242_09310).
  Malonyl-[acyl-carrier protein] + Hexadecanoyl-[acp] <=> 3-Oxostearoyl-[acp]. Hexadecanoyl-[acp] + Malonyl-[acyl-carrier protein] <=> 3-Oxostearoyl-[acp] + Acyl-carrier protein + CO2 (R07762, EC 2.3.1.179). Catalysed by 3-oxoacyl-[acyl-carrier-protein] synthase II: fabF.
  3-Oxostearoyl-[acp] <=> (3R)-3-Hydroxyoctadecanoyl-[acyl-carrier protein]. 3-Oxostearoyl-[acp] + NADPH + H+ <=> (3R)-3-Hydroxyoctadecanoyl-[acyl-carrier protein] + NADP+ (R07763, EC 1.1.1.100). Catalysed by 3-oxoacyl-[acyl-carrier protein] reductase: fabG, KS242_08315, KS242_08950, KS242_16860.
  (3R)-3-Hydroxyoctadecanoyl-[acyl-carrier protein] <=> (2E)-Octadecenoyl-[acp]. (3R)-3-Hydroxyoctadecanoyl-[acyl-carrier protein] <=> (2E)-Octadecenoyl-[acp] + H2O (R07764, EC 2.3.1.-, 4.2.1.-). Catalysed by 3-hydroxyacyl-[acyl-carrier-protein] dehydratase: fabZ.
  (2E)-Octadecenoyl-[acp] <=> Octadecanoyl-[acyl-carrier protein]. (2E)-Octadecenoyl-[acp] + NADH + H+ <=> Octadecanoyl-[acyl-carrier protein] + NAD+ (R07765, EC 1.3.1.9). Catalysed by enoyl-[acyl-carrier protein] reductase I: fabI.
  Octanoic acid <=> [Lipoyl-carrier protein E2]-N6-octanoyl-L-lysine. ATP + Octanoic acid + Lipoyl-carrier protein E2 <=> [Lipoyl-carrier protein E2]-N6-octanoyl-L-lysine + AMP + Diphosphate (R12429, EC 6.3.1.20). Catalysed by lipoate---protein ligase: KS242_05745.
  Retinol <=> Retinal. Retinol + NAD+ <=> Retinal + NADH + H+ (R02124, EC 1.1.1.1). Catalysed by S-(hydroxymethyl)glutathione dehydrogenase / alcohol dehydrogenase: KS242_01980, KS242_04695.
  CoA <=> Acyl-carrier protein. CoA + Apo-[acyl-carrier protein] <=> Adenosine 3',5'-bisphosphate + Acyl-carrier protein (R01625, EC 2.7.8.7). Catalysed by holo-[acyl-carrier protein] synthase: acpS (KS242_02965).
  Propanoyl-CoA <=> Propanoyl phosphate. Propanoyl-CoA + Orthophosphate <=> Propanoyl phosphate + CoA (R00921, EC 2.3.1.8). Catalysed by phosphate acetyltransferase: pta.
  Propanoyl-CoA <=> Enzyme N6-(S-propyldihydrolipoyl)lysine. Propanoyl-CoA + Enzyme N6-(dihydrolipoyl)lysine <=> CoA + Enzyme N6-(S-propyldihydrolipoyl)lysine (R10998, EC 2.3.1.168). Catalysed by 2-oxoisovalerate dehydrogenase E2 component (dihydrolipoyl transacylase): KS242_09895.
  Fumarate <=> L-Aspartate. L-Aspartate <=> Fumarate + Ammonia (R00490, EC 4.3.1.1). Catalysed by aspartate ammonia-lyase: aspA (KS242_14910).
  L-Glutamate <=> L-Glutamine. L-Glutamine + H2O <=> L-Glutamate + Ammonia (R00256, EC 3.5.1.2, 6.3.5.5). Catalysed by carbamoyl-phosphate synthase large subunit: carB; carbamoyl-phosphate synthase small subunit: KS242_02700, KS242_07640; phosphoribosylformylglycinamidine synthase subunit PurQ / glutaminase: purQ.
  2-Oxoglutaramate <=> 2-Oxoglutarate. 2-Oxoglutaramate + H2O <=> 2-Oxoglutarate + Ammonia (R00269, EC 3.5.1.3). Catalysed by omega-amidase: KS242_02640.
  L-Glutamate <=> D-Glutamate (R00260, EC 5.1.1.3). Catalysed by glutamate racemase: racE (KS242_11350).
  2-Oxoglutarate <=> L-Glutamate. 2 L-Glutamate + NADP+ <=> L-Glutamine + 2-Oxoglutarate + NADPH + H+ (R00114, EC 1.4.1.13). Catalysed by glutamate synthase (NADPH) large chain: gltB; glutamate synthase (NADPH) small chain: KS242_08920.
  L-Glutamate <=> (S)-1-Pyrroline-5-carboxylate. (S)-1-Pyrroline-5-carboxylate + NAD+ + 2 H2O <=> L-Glutamate + NADH + H+ (R00707, EC 1.2.1.88). Catalysed by 1-pyrroline-5-carboxylate dehydrogenase: pruA.
  2-Oxoglutarate <=> L-Glutamate. L-Glutamate + NAD+ + H2O <=> 2-Oxoglutarate + Ammonia + NADH + H+ (R00243, EC 1.4.1.2). Catalysed by glutamate dehydrogenase: KS242_09605.
  L-erythro-4-Hydroxyglutamate <=> L-1-Pyrroline-3-hydroxy-5-carboxylate. L-1-Pyrroline-3-hydroxy-5-carboxylate + NAD+ + 2 H2O <=> L-erythro-4-Hydroxyglutamate + NADH + H+ (R04444, EC 1.2.1.88). Catalysed by 1-pyrroline-5-carboxylate dehydrogenase: pruA.
  L-erythro-4-Hydroxyglutamate <=> L-1-Pyrroline-3-hydroxy-5-carboxylate. L-1-Pyrroline-3-hydroxy-5-carboxylate + NADP+ + 2 H2O <=> L-erythro-4-Hydroxyglutamate + NADPH + H+ (R04445, EC 1.2.1.88). Catalysed by 1-pyrroline-5-carboxylate dehydrogenase: pruA.
  L-erythro-4-Hydroxyglutamate <=> L-4-Hydroxyglutamate semialdehyde. L-erythro-4-Hydroxyglutamate + NADH + H+ <=> L-4-Hydroxyglutamate semialdehyde + NAD+ + H2O (R05051, EC 1.2.1.88). Catalysed by 1-pyrroline-5-carboxylate dehydrogenase: pruA.
  (4R)-4-Hydroxy-2-oxoglutarate <=> L-erythro-4-Hydroxyglutamate. D-Aspartate + (4R)-4-Hydroxy-2-oxoglutarate <=> Oxaloacetate + L-erythro-4-Hydroxyglutamate (R05053, EC 2.6.1.21). Catalysed by D-alanine transaminase: dat (KS242_05315).
  Glycolaldehyde <=> Glycolate. Glycolaldehyde + NAD+ + H2O <=> Glycolate + NADH + H+ (R01333, EC 1.2.1.21). Catalysed by lactaldehyde dehydrogenase / glycolaldehyde dehydrogenase: aldA (KS242_00220).
  Pyridoxine <=> Pyridoxine phosphate. ATP + Pyridoxine <=> ADP + Pyridoxine phosphate (R01909, EC 2.7.1.35). Catalysed by pyridoxine kinase: pdxK (KS242_14650).
  Glycine <=> L-Threonine. L-Threonine <=> Glycine + Acetaldehyde (R00751, EC 4.1.2.48). Catalysed by threonine aldolase: ltaE (KS242_05445).
  L-Aspartate <=> D-Aspartate (R00491, EC 5.1.1.13). Catalysed by aspartate racemase: KS242_05015.
  (S)-Lactate <=> Acetate. (S)-Lactate + Oxygen <=> Acetate + CO2 + H2O (R00319, EC 1.13.12.4). Catalysed by lactate 2-monooxygenase: KS242_01890.
  Acetate <=> Acetyl adenylate. ATP + Acetate <=> Diphosphate + Acetyl adenylate (R00316, EC 6.2.1.1). Catalysed by acetyl-CoA synthetase: acsA, KS242_04490.
  Acetyl adenylate <=> Acetyl-CoA. Acetyl adenylate + CoA <=> AMP + Acetyl-CoA (R00236, EC 6.2.1.1). Catalysed by acetyl-CoA synthetase: acsA, KS242_04490.
  Acetaldehyde <=> Acetate. Acetaldehyde + NAD+ + H2O <=> Acetate + NADH + H+ (R00710, EC 1.2.1.3). Catalysed by aldehyde dehydrogenase (NAD+): KS242_05160, KS242_15445.
  Methylglyoxal <=> Pyruvate. Methylglyoxal + NAD+ + H2O <=> Pyruvate + NADH + H+ (R00203, EC 1.2.1.22). Catalysed by lactaldehyde dehydrogenase / glycolaldehyde dehydrogenase: aldA.
  Pyruvate <=> (R)-Lactate. (R)-Lactate + 2 Ferricytochrome c <=> Pyruvate + 2 Ferrocytochrome c + 2 H+ (R00197, EC 1.1.2.4). Catalysed by D-lactate dehydrogenase (cytochrome): KS242_02300.
  Pyruvate <=> Acetyl phosphate. Pyruvate + Orthophosphate + Oxygen <=> Acetyl phosphate + Hydrogen peroxide + CO2 (R00207, EC 1.2.3.3). Catalysed by pyruvate oxidase: KS242_07235.
  Acetyl phosphate <=> Acetate. Acetyl phosphate + H2O <=> Acetate + Orthophosphate (R00317, EC 3.6.1.7). Catalysed by acylphosphatase: KS242_09095.
  Pyruvate <=> Acetyl-CoA. Pyruvate + CoA + NAD+ <=> Acetyl-CoA + CO2 + NADH + H+ (R00209, EC 1.2.1.104). Catalysed by pyruvate dehydrogenase E1 component subunit alpha: pdhA (KS242_07265); pyruvate dehydrogenase E1 component subunit beta: KS242_07270; dihydrolipoyl dehydrogenase: lpdA; pyruvate dehydrogenase E2 component (dihydrolipoyllysine-residue acetyltransferase): KS242_07275.
  Pyruvate <=> (S)-Lactate. (S)-Lactate + NAD+ <=> Pyruvate + NADH + H+ (R00703, EC 1.1.1.27). Catalysed by L-lactate dehydrogenase: KS242_03220.
  Pyruvate <=> L-Cysteine. L-Cysteine + H2O <=> Hydrogen sulfide + Pyruvate + Ammonia (R00782, EC 4.4.1.1, 4.4.1.13). Catalysed by cysteine-S-conjugate beta-lyase: KS242_05110; cysteine-S-conjugate beta-lyase: KS242_12255; cystathionine gamma-lyase / homocysteine desulfhydrase: KS242_05465.
  L-Cystine <=> Thiocysteine. L-Cystine + H2O <=> Pyruvate + Ammonia + Thiocysteine (R02408, EC 4.4.1.1, 4.4.1.13). Catalysed by cysteine-S-conjugate beta-lyase: KS242_05110; cysteine-S-conjugate beta-lyase: KS242_12255; cystathionine gamma-lyase / homocysteine desulfhydrase: KS242_05465.
  Pyruvate <=> D-Alanine. D-Alanine + 2-Oxoglutarate <=> Pyruvate + D-Glutamate (R01148, EC 2.6.1.21). Catalysed by D-alanine transaminase: dat.
  D-Alanine <=> D-Alanyl-D-alanine. ATP + 2 D-Alanine <=> ADP + Orthophosphate + D-Alanyl-D-alanine (R01150, EC 6.3.2.4). Catalysed by D-alanine-D-alanine ligase: ddlA (KS242_02670).
  D-Alanine <=> O-D-Alanyl-poly(ribitol phosphate). ATP + D-Alanine + Poly(ribitol phosphate) <=> AMP + Diphosphate + O-D-Alanyl-poly(ribitol phosphate) (R02718, EC 6.1.1.13). Catalysed by D-alanine--poly(phosphoribitol) ligase subunit 1: dltA (KS242_03775); D-alanine--poly(phosphoribitol) ligase subunit 2: dltC (KS242_03785).
  Pyruvate <=> D-Alanine. D-Amino acid + Pyruvate <=> 2-Oxo acid + D-Alanine (R01344, EC 2.6.1.21). Catalysed by D-alanine transaminase: dat.
  L-Cysteine + [Enzyme]-cysteine <=> [Enzyme]-S-sulfanylcysteine. [Enzyme]-cysteine + L-Cysteine <=> [Enzyme]-S-sulfanylcysteine + L-Alanine (R07460, EC 2.8.1.7). Catalysed by cysteine desulfurase: KS242_10825, KS242_11860.
  Phosphoenolpyruvate <=> Pyruvate. Nucleoside triphosphate + Pyruvate <=> NDP + Phosphoenolpyruvate (R02320, EC 2.7.1.40). Catalysed by pyruvate kinase: pyk.
  2-Oxoglutarate <=> Succinyl-CoA. 2-Oxoglutarate + CoA + NAD+ <=> Succinyl-CoA + CO2 + NADH + H+ (R08549, EC 1.2.1.105). Catalysed by 2-oxoglutarate dehydrogenase E1 component: KS242_05370; dihydrolipoyl dehydrogenase: lpdA; 2-oxoglutarate dehydrogenase E2 component (dihydrolipoamide succinyltransferase): odhB.
  D-Glutamate <=> D-Glutamine. D-Glutamine + H2O <=> D-Glutamate + Ammonia (R01579, EC 3.5.1.2). Catalysed by phosphoribosylformylglycinamidine synthase subunit PurQ / glutaminase: purQ.
  2-Hydroxy-6-oxoocta-2,4,7-trienoate <=> 3-Vinylcatechol. 3-Vinylcatechol + Oxygen <=> 2-Hydroxy-6-oxoocta-2,4,7-trienoate (R05404, EC 1.13.11.2). Catalysed by catechol 2,3-dioxygenase: KS242_15570.
  (S)-3-Hydroxyisobutyrate <=> (S)-Methylmalonate semialdehyde. (S)-3-Hydroxyisobutyrate + NAD+ <=> (S)-Methylmalonate semialdehyde + NADH + H+ (R05066, EC 1.1.1.31). Catalysed by 3-hydroxyisobutyrate dehydrogenase: KS242_02815, KS242_14985.
  (S)-Methylmalonate semialdehyde <=> Methylmalonate. (S)-Methylmalonate semialdehyde + NAD+ + H2O <=> Methylmalonate + NADH + H+ (R03869, EC 1.2.1.3). Catalysed by aldehyde dehydrogenase (NAD+): KS242_05160, KS242_15445.
  2-Methylpropanoyl-CoA <=> [Dihydrolipoyllysine-residue (2-methylpropanoyl)transferase] S-(2-methylpropanoyl)dihydrolipoyllysine. 2-Methylpropanoyl-CoA + Enzyme N6-(dihydrolipoyl)lysine <=> CoA + [Dihydrolipoyllysine-residue (2-methylpropanoyl)transferase] S-(2-methylpropanoyl)dihydrolipoyllysine (R02662, EC 2.3.1.168). Catalysed by 2-oxoisovalerate dehydrogenase E2 component (dihydrolipoyl transacylase): KS242_09895.
  D-Phenylalanine <=> Phenylpyruvate. D-Phenylalanine + 2-Oxoglutarate <=> Phenylpyruvate + D-Glutamate (R01582, EC 2.6.1.21). Catalysed by D-alanine transaminase: dat.
  2-Phenylacetamide <=> Phenylacetic acid. 2-Phenylacetamide + H2O <=> Phenylacetic acid + Ammonia (R02540, EC 3.5.1.4). Catalysed by amidase: KS242_14925, KS242_17185.
  3-Fumarylpyruvate <=> Fumarate + Pyruvate. 3-Fumarylpyruvate + H2O <=> Fumarate + Pyruvate (R01085, EC 3.7.1.5). Catalysed by acylpyruvate hydrolase: KS242_15085.
  4-Hydroxyphenylacetate <=> 3,4-Dihydroxyphenylacetate. 4-Hydroxyphenylacetate + Oxygen + NADH + H+ <=> 3,4-Dihydroxyphenylacetate + NAD+ + H2O (R02698, EC 1.14.14.9). Catalysed by 4-hydroxyphenylacetate 3-monooxygenase: hpaB (KS242_03225).
  Mandelonitrile <=> Prunasin. Prunasin + H2O <=> Mandelonitrile + D-Glucose (R02558, EC 3.2.1.21). Catalysed by beta-glucosidase: KS242_09025, KS242_13580.
  Prunasin <=> Amygdalin. Prunasin + D-Glucose <=> Amygdalin + H2O (R02985, EC 3.2.1.21). Catalysed by beta-glucosidase: KS242_09025, KS242_13580.
  Isoquercitrin <=> Rutin. Rutin + H2O <=> Isoquercitrin + beta-L-Rhamnose (R13063, EC 3.2.1.40). Catalysed by alpha-L-rhamnosidase: KS242_16375.
  Quercetin <=> Isoquercitrin. Isoquercitrin + H2O <=> Quercetin + beta-D-Glucose (R13065, EC 3.2.1.21). Catalysed by beta-glucosidase: KS242_09025, KS242_13580.
  4-Hydroxy-3-methoxy-benzaldehyde <=> Vanillate. 4-Hydroxy-3-methoxy-benzaldehyde + NAD+ + H2O <=> Vanillate + NADH + H+ (R05699, EC 1.2.1.67). Catalysed by vanillin dehydrogenase: KS242_01935, KS242_04290.
  Itaconate <=> Itaconyl-CoA. ATP + Itaconate + CoA <=> ADP + Orthophosphate + Itaconyl-CoA (R02404, EC 6.2.1.5). Catalysed by succinyl-CoA synthetase alpha subunit: sucD; succinyl-CoA synthetase beta subunit: sucC.
  Glycerone phosphate <=> Methylglyoxal. Glycerone phosphate <=> Methylglyoxal + Orthophosphate (R01016, EC 4.2.3.3). Catalysed by methylglyoxal synthase: mgsA (KS242_09410).
  D-Ribulose 5-phosphate <=> D-Ribitol 5-phosphate. D-Ribitol 5-phosphate + NADP+ <=> D-Ribulose 5-phosphate + NADPH + H+ (R01525, EC 1.1.1.405). Catalysed by ribitol-5-phosphate 2-dehydrogenase (NADP+): KS242_14085.
  D-Ribulose 5-phosphate <=> D-Ribulose. ATP + D-Ribulose <=> ADP + D-Ribulose 5-phosphate (R01526, EC 2.7.1.16). Catalysed by L-ribulokinase: KS242_03545.
  GTP <=> Guanosine 3'-diphosphate 5'-triphosphate. ATP + GTP <=> AMP + Guanosine 3'-diphosphate 5'-triphosphate (R00429, EC 2.7.6.5). Catalysed by GTP diphosphokinase / guanosine-3',5'-bis(diphosphate) 3'-diphosphatase: KS242_10870; GTP pyrophosphokinase: KS242_05990.
  Guanosine 3'-diphosphate 5'-triphosphate <=> Guanosine 3',5'-bis(diphosphate). Guanosine 3'-diphosphate 5'-triphosphate + H2O <=> Guanosine 3',5'-bis(diphosphate) + Orthophosphate (R03409, EC 3.6.1.11, 3.6.1.40). Catalysed by exopolyphosphatase / guanosine-5'-triphosphate,3'-diphosphate pyrophosphatase: ppx (KS242_13745).
  Guanosine 3',5'-bis(diphosphate) <=> GDP. Guanosine 3',5'-bis(diphosphate) + H2O <=> GDP + Diphosphate (R00336, EC 3.1.7.2). Catalysed by GTP diphosphokinase / guanosine-3',5'-bis(diphosphate) 3'-diphosphatase: KS242_10870.
  GDP <=> GTP. GTP + Pyruvate <=> GDP + Phosphoenolpyruvate (R00430, EC 2.7.1.40). Catalysed by pyruvate kinase: pyk.
  3',5'-Cyclic GMP <=> GMP. 3',5'-Cyclic GMP + H2O <=> GMP (R01234, EC 3.1.4.17). Catalysed by 3',5'-cyclic-nucleotide phosphodiesterase: KS242_09040.
  Guanine <=> GMP. GMP + Diphosphate <=> Guanine + 5-Phospho-alpha-D-ribose 1-diphosphate (R01229, EC 2.4.2.22, 2.4.2.8). Catalysed by hypoxanthine phosphoribosyltransferase: hpt (KS242_00610); xanthine phosphoribosyltransferase: KS242_02805.
  Xanthine <=> Xanthosine 5'-phosphate. Xanthosine 5'-phosphate + Diphosphate <=> Xanthine + 5-Phospho-alpha-D-ribose 1-diphosphate (R02142, EC 2.4.2.22, 2.4.2.8). Catalysed by hypoxanthine phosphoribosyltransferase: hpt; xanthine phosphoribosyltransferase: KS242_02805.
  Xanthosine 5'-phosphate <=> Xanthosine. Xanthosine 5'-phosphate + H2O <=> Xanthosine + Orthophosphate (R02719, EC 3.1.3.5). Catalysed by 5'-nucleotidase: KS242_12410; 5'/3'-nucleotidase: surE.
  Xanthosine <=> Xanthine. Xanthosine + Orthophosphate <=> Xanthine + alpha-D-Ribose 1-phosphate (R02297, EC 2.4.2.1). Catalysed by purine-nucleoside phosphorylase: KS242_09785; purine-nucleoside phosphorylase: deoD.
  dGTP <=> dGMP. dGTP + H2O <=> dGMP + Diphosphate (R01855, EC 3.6.1.-). Catalysed by XTP/dITP diphosphohydrolase: KS242_11340.
  Deoxyguanosine <=> dGMP. ATP + Deoxyguanosine <=> ADP + dGMP (R01967, EC 2.7.1.113). Catalysed by deoxyguanosine kinase: KS242_00100.
  Deoxyguanosine <=> dGMP. dGMP + H2O <=> Deoxyguanosine + Orthophosphate (R01968, EC 3.1.3.5). Catalysed by 5'-nucleotidase: KS242_12410; 5'/3'-nucleotidase: surE.
  Deoxyguanosine <=> Guanine. Deoxyguanosine + Orthophosphate <=> Guanine + 2-Deoxy-D-ribose 1-phosphate (R01969, EC 2.4.2.1). Catalysed by purine-nucleoside phosphorylase: KS242_09785; purine-nucleoside phosphorylase: deoD.
  Dihydrofolate <=> Folate. Dihydrofolate + NAD+ <=> Folate + NADH + H+ (R02235, EC 1.5.1.3). Catalysed by dihydrofolate reductase: KS242_09200.
  Folate <=> Tetrahydrofolate. Tetrahydrofolate + 2 NAD+ <=> Folate + 2 NADH + 2 H+ (R00937, EC 1.5.1.3). Catalysed by dihydrofolate reductase: KS242_09200.
  Tetrahydrofolate <=> 10-Formyltetrahydrofolate. 10-Formyltetrahydrofolate + H2O <=> Formate + Tetrahydrofolate (R00944, EC 3.5.1.10). Catalysed by formyltetrahydrofolate deformylase: purU (KS242_15045).
  Folinic acid <=> 5,10-Methenyltetrahydrofolate. ATP + Folinic acid + H+ <=> ADP + Orthophosphate + 5,10-Methenyltetrahydrofolate (R02301, EC 6.3.3.2). Catalysed by 5-formyltetrahydrofolate cyclo-ligase: KS242_10305.
  Tetrahydrofolate <=> 10-Formyltetrahydrofolate. L-Methionyl-tRNA + 10-Formyltetrahydrofolate <=> Tetrahydrofolate + N-Formylmethionyl-tRNA (R03940, EC 2.1.2.9). Catalysed by methionyl-tRNA formyltransferase: fmt (KS242_07745).
  Tetrahydrofolate <=> 5,10-Methenyltetrahydrofolate. 5'-Phosphoribosylglycinamide + 5,10-Methenyltetrahydrofolate + H2O <=> 5'-Phosphoribosyl-N-formylglycinamide + Tetrahydrofolate (R04326, EC 2.1.2.2). Catalysed by phosphoribosylglycinamide formyltransferase 1: purN.
  Folate <=> Tetrahydrofolate. Tetrahydrofolate + 2 NADP+ <=> Folate + 2 NADPH + 2 H+ (R00940, EC 1.5.1.3). Catalysed by dihydrofolate reductase: KS242_09200.
  Dihydrofolate <=> Folate. Dihydrofolate + NADP+ <=> Folate + NADPH + H+ (R02236, EC 1.5.1.3). Catalysed by dihydrofolate reductase: KS242_09200.
  L-Methionine <=> Methanethiol. O-Acetyl-L-homoserine + Methanethiol <=> L-Methionine + Acetate (R00651, EC 2.5.1.49). Catalysed by O-acetylhomoserine (thiol)-lyase: KS242_12860.
  Adenosine <=> Adenine. Adenosine + Orthophosphate <=> Adenine + alpha-D-Ribose 1-phosphate (R01561, EC 2.4.2.1). Catalysed by purine-nucleoside phosphorylase: KS242_09785; purine-nucleoside phosphorylase: deoD; purine-nucleoside/S-methyl-5'-thioadenosine phosphorylase / adenosine deaminase: pgeF.
  AMP <=> Adenine. AMP + Diphosphate <=> Adenine + 5-Phospho-alpha-D-ribose 1-diphosphate (R00190, EC 2.4.2.7). Catalysed by adenine phosphoribosyltransferase: KS242_10875.
  3',5'-Cyclic AMP <=> AMP. 3',5'-Cyclic AMP + H2O <=> AMP (R00191, EC 3.1.4.17). Catalysed by 3',5'-cyclic-nucleotide phosphodiesterase: KS242_09040.
  dATP <=> dADP. dATP + Pyruvate <=> dADP + Phosphoenolpyruvate (R01138, EC 2.7.1.40). Catalysed by pyruvate kinase: pyk.
  dADP <=> dAMP. ATP + dAMP <=> ADP + dADP (R01547, EC 2.7.4.3). Catalysed by adenylate kinase: KS242_00995.
  dAMP <=> Deoxyadenosine. dAMP + H2O <=> Deoxyadenosine + Orthophosphate (R02088, EC 3.1.3.5). Catalysed by 5'-nucleotidase: KS242_12410; 5'/3'-nucleotidase: surE.
  Deoxyadenosine <=> Adenine. Deoxyadenosine + Orthophosphate <=> Adenine + 2-Deoxy-D-ribose 1-phosphate (R02557, EC 2.4.2.1). Catalysed by purine-nucleoside phosphorylase: KS242_09785; purine-nucleoside phosphorylase: deoD.
  dAMP <=> Deoxyadenosine. ATP + Deoxyadenosine <=> ADP + dAMP (R02089, EC 2.7.1.76). Catalysed by deoxyadenosine/deoxycytidine kinase: KS242_00095.
  Dimethyl sulfone <=> Methanesulfonic acid. Dimethyl sulfone + 2 Reduced FMN + 2 Oxygen <=> Methanesulfonic acid + Formaldehyde + 2 FMN + 2 H2O (R10203, EC 1.14.14.35). Catalysed by dimethylsulfone monooxygenase: KS242_14975.

The pathway described above: Metabolic pathways - Terribacillus sp. DMT04
KEGG pathway taid01100
